beta-Alanine metabolism in Rhodococcus erythropolis PR4
Subsystem of AGORA 1.03 Rhodococcus erythropolis PR4, a genome-scale metabolic model of Rhodococcus erythropolis PR4. It holds 5 reactions and 21 genes.

reaction | equation | compartment | EC | gene rule | PMID
3-Hydroxyisobutyryl-Coenzyme A Hydrolase | 3-hydroxypropanoyl-CoA(4-) + H2O -> 3-hydroxypropionate + CoA + H+ | cytosol | 3.1.2.4 | g.461.peg.3102 | -
Aminobutyraldehyde Dehydrogenase | 4-Aminobutanal + H2O + NAD+ -> 4-Aminobutanoate + 2 H+ + NADH | cytosol | 1.2.1.-, 1.2.1.19, 1.2.1.3 | (g.461.peg.359 or g.461.peg.5210 or g.461.peg.4269 or g.461.peg.5020 or g.461.peg.365 or g.461.peg.75 or g.461.peg.1254 or g.461.peg.6616 or g.461.peg.3280 or g.461.peg.4331 or g.461.peg.555 or g.461.peg.1618 or g.461.peg.18 or g.461.peg.867 or g.461.peg.3215 or g.461.peg.5251 or g.461.peg.4823) or g.461.peg.4222 or g.461.peg.6473 | -
4-Aminobutyraldehyde:nad[c]+ oxidoreductase | 4-Aminobutanal + H2O + NADP+ <-> 4-Aminobutanoate + 2 H+ + NADPH | cytosol | - | g.461.peg.18 or g.461.peg.1618 or g.461.peg.867 or g.461.peg.3215 or g.461.peg.5251 or g.461.peg.4823 or g.461.peg.6616 or g.461.peg.4331 or g.461.peg.3280 or g.461.peg.555 or g.461.peg.365 or g.461.peg.75 or g.461.peg.1254 or g.461.peg.359 or g.461.peg.5210 or g.461.peg.4269 or g.461.peg.5020 | -
Aspartate 1-Decarboxylase | L-aspartate(1-) + H+ -> beta-alanine + CO2 | cytosol | 4.1.1.11, 4.1.1.15 | 234621.6.peg.1081 | -
Beta-Aminopropion Aldehyde:NAD+ Oxidoreductase | beta-Aminopropion aldehyde + H2O + NAD+ -> beta-alanine + 2 H+ + NADH | cytosol | - | g.461.peg.1254 or g.461.peg.75 or g.461.peg.365 or g.461.peg.5020 or g.461.peg.5210 or g.461.peg.4269 or g.461.peg.359 or g.461.peg.4823 or g.461.peg.5251 or g.461.peg.3215 or g.461.peg.867 or g.461.peg.18 or g.461.peg.1618 or g.461.peg.555 or g.461.peg.4331 or g.461.peg.3280 or g.461.peg.6616 | -

Genes: g.461.peg.3102, g.461.peg.359, g.461.peg.5210, g.461.peg.4269, g.461.peg.5020, g.461.peg.365, g.461.peg.75, g.461.peg.1254, g.461.peg.6616, g.461.peg.3280, g.461.peg.4331, g.461.peg.555, g.461.peg.1618, g.461.peg.18, g.461.peg.867, g.461.peg.3215, g.461.peg.5251, g.461.peg.4823, g.461.peg.4222, g.461.peg.6473, 234621.6.peg.1081